# Cardiolipin Biosynthesis CL(12:0/a-17:0/a-17:0/19:0) (SMP0192477)

Organism: Homo sapiens
Category: Metabolite Pathway / Metabolic

## Description
Cardiolipin (CL) is an important component of the inner mitochondrial membrane where it constitutes about 20% of the total lipid composition. It is essential for the optimal function of numerous enzymes that are involved in mitochondrial energy metabolism (Wikipedia). Cardiolipin biosynthesis occurs mainly in the mitochondria, but there also exists an alternative synthesis route for CDP-diacylglycerol that takes place in the endoplasmic reticulum. This second route may supplement this pathway. All membrane-localized enzymes are coloured dark green in the image. First, dihydroxyacetone phosphate (or glycerone phosphate) from glycolysis is used by the cytosolic enzyme glycerol-3-phosphate dehydrogenase [NAD(+)] to synthesize sn-glycerol 3-phosphate. Second, the mitochondrial outer membrane enzyme glycerol-3-phosphate acyltransferase esterifies an acyl-group to the sn-1 position of sn-glycerol 3-phosphate to form 1-acyl-sn-glycerol 3-phosphate (lysophosphatidic acid or LPA). Third, the enzyme 1-acyl-sn-glycerol-3-phosphate acyltransferase converts LPA into phosphatidic acid (PA or 1,2-diacyl-sn-glycerol 3-phosphate) by esterifying an acyl-group to the sn-2 position of the glycerol backbone. PA is then transferred to the inner mitochondrial membrane to continue cardiolipin synthesis. Fourth, magnesium-dependent phosphatidate cytidylyltransferase catalyzes the conversion of PA into CDP-diacylglycerol. Fifth, CDP-diacylglycerol--glycerol-3-phosphate 3-phosphatidyltransferase synthesizes phosphatidylglycerophosphate (PGP). Sixth, phosphatidylglycerophosphatase and protein-tyrosine phosphatase dephosphorylates PGP to form phosphatidylglycerol (PG). Last, cardiolipin synthase catalyzes the synthesis of cardiolipin by transferring a phosphatidyl group from a second CDP-diacylglycerol to PG. It requires a divalent metal cation cofactor.

## References
PMID 16678169, PMID 21173190, PMID 22409430, PMID 18238778, PMID 24549054, PMID 7772607, PMID 14702039, PMID 17974005